Cardiolipin Biosynthesis CL(11:0/13:0/i-15:0/23:0) (SMP0608429)

Organism: Rattus norvegicus
Category: Metabolite Pathway / Metabolic
Propagated by homology from SMP0183822

Summary
Cardiolipin (CL) is an important component of the inner mitochondrial membrane where it constitutes about 20% of the total lipid composition. It is essential for the optimal function of numerous enzymes that are involved in mitochondrial energy metabolism (Wikipedia). Cardiolipin biosynthesis occurs mainly in the mitochondria, but there also exists an alternative synthesis route for CDP-diacylglycerol that takes place in the endoplasmic reticulum. This second route may supplement this pathway. All membrane-localized enzymes are coloured dark green in the image. First, dihydroxyacetone phosphate (or glycerone phosphate) from glycolysis is used by the cytosolic enzyme glycerol-3-phosphate dehydrogenase [NAD(+)] to synthesize sn-glycerol 3-phosphate. Second, the mitochondrial outer membrane enzyme glycerol-3-phosphate acyltransferase esterifies an acyl-group to the sn-1 position of sn-glycerol 3-phosphate to form 1-acyl-sn-glycerol 3-phosphate (lysophosphatidic acid or LPA). Third, the enzyme 1-acyl-sn-glycerol-3-phosphate acyltransferase converts LPA into phosphatidic acid (PA or 1,2-diacyl-sn-glycerol 3-phosphate) by esterifying an acyl-group to the sn-2 position of the glycerol backbone. PA is then transferred to the inner mitochondrial membrane to continue cardiolipin synthesis. Fourth, magnesium-dependent phosphatidate cytidylyltransferase catalyzes the conversion of PA into CDP-diacylglycerol. Fifth, CDP-diacylglycerol--glycerol-3-phosphate 3-phosphatidyltransferase synthesizes phosphatidylglycerophosphate (PGP). Sixth, phosphatidylglycerophosphatase and protein-tyrosine phosphatase dephosphorylates PGP to form phosphatidylglycerol (PG). Last, cardiolipin synthase catalyzes the synthesis of cardiolipin by transferring a phosphatidyl group from a second CDP-diacylglycerol to PG. It requires a divalent metal cation cofactor.

References
PMID 15057822, PMID 22673903, PMID 15489334, PMID 15632090